One subsystem of Path2Models BMID000000141342, a genome-scale metabolic model of Caulobacter crescentus (strain ATCC 19089 / CB15): 21 reactions and 32 genes.
The model assigns no subsystems; reactions are grouped by the KEGG pathway of their KEGG reaction, so a group may be only a fragment of its pathway. Arrows are two-way because the pipeline did not curate directions.

1. pyruvate:pyruvate acetaldehydetransferase (decarboxylating), EC 2.2.1.6, 4.1.3.18
   H(+) + 2 pyruvate ⇌ CO(2) + 2-acetyllactate  (intracellular)
   Genes: CC_0393 or CC_2100 or CC_2101 or MetaCyc_CC2100_MONOMER or MetaCyc_CC2101_MONOMER

2. 2,3-Dihydroxy-3-methylbutanoate:NADP+ oxidoreductase (isomerizing), EC 1.1.1.86
   H(+) + 2-acetyllactate + NADPH ⇌ NADP(+) + 2,3-dihydroxy-3-methylbutanoate  (intracellular)
   Genes: CC_2120 or MetaCyc_CC2120_MONOMER

3. 2,3-Dihydroxy-3-methylbutanoate hydro-lyase, EC 4.2.1.9
   2,3-dihydroxy-3-methylbutanoate ⇌ H2O + 3-methyl-2-oxobutanoate  (intracellular)
   Genes: CC_0819 or CC_1421 or CC_3044 or MetaCyc_CC3044_MONOMER

4. L-Valine:2-oxoglutarate aminotransferase, EC 2.6.1.42, 2.6.1.6
   3-methyl-2-oxobutanoate + L-glutamate ⇌ L-valine zwitterion + 2-oxoglutarate  (intracellular)
   Genes: CC_2929 or CC_2082 or MetaCyc_CC2929_MONOMER

5. 5,10-Methylenetetrahydrofolate:3-methyl-2-oxobutanoate hydroxymethyltransferase, EC 2.1.2.11
   (6R)-5,10-methylenetetrahydrofolate + H2O + 3-methyl-2-oxobutanoate ⇌ (6S)-5,6,7,8-tetrahydrofolate + 2-dehydropantoate  (intracellular)
   Genes: CC_1651 or MetaCyc_CC1651_MONOMER

6. (R)-Pantoate:NADP+ 2-oxidoreductase, EC 1.1.1.169
   H(+) + NADPH + 2-dehydropantoate ⇌ NADP(+) + (R)-pantoate  (intracellular)
   Genes: CC_0261 or MetaCyc_CC0261_MONOMER

7. (R)-Pantoate:beta-alanine ligase (AMP-forming), EC 6.3.2.1
   H(+) + diphosphate(3-) + AMP + (R)-pantothenate ⇌ beta-alanine zwitterion + ATP + (R)-pantoate  (intracellular)
   Genes: CC_2166 or MetaCyc_CC2166_MONOMER

8. L-aspartate 1-carboxy-lyase (beta-alanine-forming), EC 4.1.1.11, 4.1.1.15
   H(+) + L-aspartate(1-) ⇌ CO(2) + beta-alanine zwitterion  (intracellular)
   Genes: CC_2295 or MetaCyc_CC2295_MONOMER

9. Pantothenate amidohydrolase, EC 3.5.1.22
   H2O + (R)-pantothenate ⇌ beta-alanine zwitterion + (R)-pantoate  (intracellular)
   Genes: CC_2166

10. N-Carbamoyl-beta-alanine amidohydrolase, EC 3.5.1.6
   2 H(+) + H2O + N-carbamoyl-beta-alaninate ⇌ CO(2) + beta-alanine zwitterion + NH4(+)  (intracellular)
   Genes: MetaCyc_CC2603_MONOMER

11. N-[(R)-4'-Phosphopantothenoyl]-L-cysteine carboxy-lyase, EC 4.1.1.36
   H(+) + N-[(R)-4-phosphonatopantothenoyl]-L-cysteinate ⇌ CO(2) + D-pantetheine 4'-phosphate  (intracellular)
   Genes: CC_3712

12. ATP:pantothenate 4'-phosphotransferase, EC 2.7.1.33, 2.7.1.34
   H(+) + D-pantetheine 4'-phosphate + ADP ⇌ pantetheine + ATP  (intracellular)
   Genes: CC_1935

13. ATP:pantetheine-4'-phosphate adenylyltransferase, EC 2.7.7.3
   H(+) + ATP + D-pantetheine 4'-phosphate ⇌ diphosphate(3-) + 3'-dephospho-CoA(2-)  (intracellular)
   Genes: CC_1581 or MetaCyc_CC1581_MONOMER

14. ATP:dephospho-CoA 3'-phosphotransferase, EC 2.7.1.24
   H(+) + CoA + ADP ⇌ ATP + 3'-dephospho-CoA(2-)  (intracellular)
   Genes: CC_0004 or MetaCyc_CC0004_MONOMER

15. Dephospho-CoA nucleotidohydrolase, EC 3.6.1.9
   H2O + 3'-dephospho-CoA(2-) ⇌ 2 H(+) + AMP + D-pantetheine 4'-phosphate  (intracellular)
   Genes: CC_1581

16. (R)-4'-Phosphopantothenate:L-cysteine ligase, EC 6.3.2.5
   H(+) + diphosphate(3-) + AMP + N-[(R)-4-phosphonatopantothenoyl]-L-cysteinate ⇌ ATP + (R)-4'-phosphopantothenate + L-cysteine zwitterion  (intracellular)
   Genes: CC_3712

17. (R)-4'-Phosphopantothenate:L-cysteine ligase, EC 6.3.2.5
   (R)-4'-phosphopantothenate + L-cysteine zwitterion + CTP(3-) ⇌ H(+) + diphosphate(3-) + CMP + N-[(R)-4-phosphonatopantothenoyl]-L-cysteinate  (intracellular)
   Genes: CC_3712

18. ATP:pantothenate 4'-phosphotransferase, EC 2.7.1.33
   H(+) + N-[(R)-4-phosphonatopantothenoyl]-L-cysteinate + ADP ⇌ ATP + N-[(R)-pantothenoyl]-L-cysteinate  (intracellular)
   Genes: CC_1935

19. ATP:pantothenate 4'-phosphotransferase, EC 2.7.1.33
   H(+) + (R)-4'-phosphopantothenate + ADP ⇌ ATP + (R)-pantothenate  (intracellular)
   Genes: CC_1935

20. CoA:apo-[acyl-carrier-protein] pantetheinephosphotransferase, EC 2.7.8.-, 2.7.8.7
   CoA + apo-[acyl-carrier protein] ⇌ adenosine 3',5'-bisphosphate + holo-[acyl-carrier protein]  (intracellular)
   Genes: CC_1558 or MetaCyc_CC1558_MONOMER

21. 5,6-Dihydrouracil amidohydrolase, EC 3.5.2.2
   H2O + 5,6-dihydrouracil ⇌ H(+) + N-carbamoyl-beta-alaninate  (intracellular)
   Genes: MetaCyc_CC2369_MONOMER

Genes: CC_2929, CC_2082, MetaCyc_CC2929_MONOMER, CC_0819, CC_1421, CC_3044, MetaCyc_CC3044_MONOMER, CC_0393, CC_2100, CC_2101, MetaCyc_CC2100_MONOMER, MetaCyc_CC2101_MONOMER, CC_2166, MetaCyc_CC2166_MONOMER, CC_2295, MetaCyc_CC2295_MONOMER, CC_0004, MetaCyc_CC0004_MONOMER, CC_1558, MetaCyc_CC1558_MONOMER, CC_1935, CC_3712, CC_0261, MetaCyc_CC0261_MONOMER, CC_1651, MetaCyc_CC1651_MONOMER, CC_2120, MetaCyc_CC2120_MONOMER, CC_1581, MetaCyc_CC1581_MONOMER, MetaCyc_CC2603_MONOMER, MetaCyc_CC2369_MONOMER

Subsystem: Pantothenate and CoA biosynthesis